Glycolysis / Gluconeogenesis in Streptococcus suis SC84
Subsystem of 568813.3 (emmamglass/PATHGENN), a genome-scale metabolic model of Streptococcus suis SC84. It holds 27 reactions and 41 genes.
The model file names no subsystems; reactions are grouped by the subsystem or pathway that their identifiers have in BiGG, VMH, KEGG or MetaCyc, so a group may be only a fragment of its pathway.
The model names genes by KEGG entries, such as ssb:SSUBM407_0149. These are probably homologs, not this organism's own genes.

1. 3-PGK, EC 2.7.2.3
   ATP + 3-Phosphoglycerate <=> ADP + 1,3-Bisphospho-D-glycerate  (cytosol)
   Genes: ssb:SSUBM407_0149 or dsd:GD606_04755

2. 3-phosphoglyceraldehyde dehydrogenase, EC 1.2.1.12, 1.2.1.59
   NAD + Phosphate + Glyceraldehyde3-phosphate <=> NADH + H+ + 1,3-Bisphospho-D-glycerate  (cytosol)
   Genes: ssi:SSU0153

3. ALCOHOL-DEHYDROG-RXN, EC 1.1.1.1, 1.1.1.71
   Ethanol + NAD <=> NADH + H+ + Acetaldehyde  (cytosol)
   Genes: ssi:SSU1217 or ssb:SSUBM407_0252 or ssb:SSUBM407_0251 or lpl:lp_0082

4. Aldose 1-epimerase, EC 5.1.3.3
   D-Glucose <=> beta-D-Glucose  (cytosol)
   Genes: synp:Syn7502_02178 or ssv:SSU98_0443 or ssb:SSUBM407_0395

5. Glucokinase, EC 2.7.1.1, 2.7.1.2
   ATP + beta-D-Glucose <=> ADP + H+ + beta-D-Glucose 6-phosphate  (cytosol)
   Genes: jas:FJQ89_01375 or pand:DRB87_05290 or cbe:Cbei_4565 or ssb:SSUBM407_1060 or myl:C3E77_01360 or sui:SSUJS14_0202

6. Salicin 6-phosphate glucohydrolase, EC 3.2.1.86
   Salicin-6P + H2O <=> Saligenin + beta-D-Glucose 6-phosphate  (cytosol)
   Genes: ssv:SSU98_0186 or ssb:SSUBM407_1385 or ssb:SSUBM407_1932 or ssb:SSUBM407_1931

7. Arbutin 6-phosphate glucohydrolase, EC 3.2.1.86
   Arbutin-6P + H2O <=> Quinol + beta-D-Glucose 6-phosphate  (cytosol)
   Genes: ssv:SSU98_0186 or ssb:SSUBM407_1385 or ssb:SSUBM407_1932 or ssb:SSUBM407_1931

8. Glucose-6-Phosphate Isomerase, EC 5.1.3.15, 5.3.1.9
   D-glucose-6-phosphate <=> beta-D-Glucose 6-phosphate  (cytosol)
   Genes: eri:EEI45_01100 or splb:SFPGR_17730 or ssb:SSUBM407_1906

9. Glucose-6-Phosphate Isomerase, EC 5.3.1.9
   beta-D-Glucose 6-phosphate <=> D-fructose-6-phosphate  (cytosol)
   Genes: eri:EEI45_01100 or ssb:SSUBM407_1906

10. ATP:alpha-D-glucose 6-phosphotransferase, EC 2.7.1.1, 2.7.1.2
   ATP + ALPHA-D-GLUCOSE <=> ADP + H+ + 6-O-phosphonato-alpha-D-glucopyranose  (cytosol)
   Genes: jas:FJQ89_01375 or pand:DRB87_05290 or cbe:Cbei_4565 or ssb:SSUBM407_1060 or myl:C3E77_01360 or sui:SSUJS14_0202

11. RXN-6182, EC 5.3.1.9
   6-O-phosphonato-alpha-D-glucopyranose <=> 6-O-phosphonato-beta-D-fructofuranose  (cytosol)
   Genes: eri:EEI45_01100 or ssb:SSUBM407_1906

12. 6-phosphofructokinase, EC 2.7.1.11
   ATP + 6-O-phosphonato-beta-D-fructofuranose <=> ADP + H+ + 1,6-di-O-phosphonato-beta-D-fructofuranose  (cytosol)
   Genes: ssb:SSUBM407_1320

13. 1,6-Diphosphofructose aldolase, EC 4.1.2.13
   1,6-di-O-phosphonato-beta-D-fructofuranose <=> Glycerone-phosphate + Glyceraldehyde3-phosphate  (cytosol)
   Genes: ssb:SSUBM407_0302

14. Triosephosphate Isomerase, EC 5.3.1.1
   Glyceraldehyde3-phosphate <=> Glycerone-phosphate  (cytosol)
   Genes: ssb:SSUBM407_0539

15. Protein-N(pai)-phosphohistidine:sugar N(pai)-phosphotransferase, EC 2.7.1.69
   Protein N-pros-phosphohistidine + ALPHA-D-GLUCOSE <=> Protein histidine + 6-O-phosphonato-alpha-D-glucopyranose  (cytosol)
   Genes: ssb:SSUBM407_0560

16. Protein-N(pai)-phosphohistidine:sugar N(pai)-phosphotransferase, EC 2.7.1.69
   Ursin + Protein N-pros-phosphohistidine <=> Arbutin-6P + Protein histidine  (cytosol)
   Genes: lax:APT61_04800

17. Protein-N(pai)-phosphohistidine:sugar N(pai)-phosphotransferase, EC 2.7.1.69
   Salicin + Protein N-pros-phosphohistidine <=> Salicin-6P + Protein histidine  (cytosol)
   Genes: lax:APT61_04800

18. Enzyme N6-(Dihydrolipoyl)Lysine:Nad+ Oxidoreductase; Dihydrolipoyl Dehydrogenase, EC 1.8.1.4
   Dihydrolipoamide-E + NAD <=> Enzyme N6-(lipoyl)lysine + NADH + H+  (cytosol)
   Genes: ssb:SSUBM407_1707

19. Acetyl-Coa Synthetase, EC 6.2.1.1
   ATP + CoA + Acetate => PPi + AMP + Acetyl-CoA + H+  (cytosol)
   Genes: llm:llmg_0627

20. DIHYDLIPACETRANS-RXN, EC 2.3.1.12
   Acetyl-CoA + Dihydrolipoamide <=> CoA + S-Acetyldihydrolipoamide  (cytosol)
   Genes: ssb:SSUBM407_1708

21. 2-(alpha-Hydroxyethyl)thiamine diphosphate:lipoamide, EC 1.2.4.1
   Lipoamide + 2-Hydroxyethyl-ThPP <=> TPP + S-Acetyldihydrolipoamide  (cytosol)
   Genes: ssb:SSUBM407_1709 or ssb:SSUBM407_1710

22. pyruvate dehydrogenase E1 component alpha subunit, EC 1.2.4.1, 2.2.1.6, 4.1.1.1
   Pyruvate + TPP + H+ => CO2 + 2-Hydroxyethyl-ThPP  (cytosol)
   Genes: ssb:SSUBM407_1753 or ssb:SSUBM407_1754 or ssb:SSUBM407_1709 or ssb:SSUBM407_1710

23. Phosphoglucomutase, EC 5.4.2.2, 5.4.2.5
   Glucose-1-phosphate <=> D-glucose-6-phosphate  (cytosol)
   Genes: salx:SALLE_v1c03860 or ssb:SSUBM407_1186

24. (S)-Lactate:NAD+ oxidoreductase, EC 1.1.1.27
   L-Lactate + NAD <=> NADH + Pyruvate + H+  (cytosol)
   Genes: ssb:SSUBM407_0854

25. ATP:pyruvate 2-O-phosphotransferase, EC 2.7.1.40
   ADP + Phosphoenolpyruvate + H+ <=> ATP + Pyruvate  (cytosol)
   Genes: ssu:SSU05_0544

26. 2-Phospho-D-glycerate 2,3-phosphomutase, EC 5.4.2.1, 5.4.2.11, 5.4.2.12
   3-Phosphoglycerate <=> 2-Phospho-D-glycerate  (cytosol)
   Genes: ssb:SSUBM407_1527

27. 14-3-2-protein, EC 4.2.1.11
   2-Phospho-D-glycerate <=> H2O + Phosphoenolpyruvate  (cytosol)
   Genes: ssb:SSUBM407_1397

Genes: ssv:SSU98_0186, ssb:SSUBM407_1385, ssb:SSUBM407_1932, ssb:SSUBM407_1931, ssb:SSUBM407_1753, ssb:SSUBM407_1754, ssb:SSUBM407_1709, ssb:SSUBM407_1710, eri:EEI45_01100, splb:SFPGR_17730, ssb:SSUBM407_1906, ssb:SSUBM407_0149, dsd:GD606_04755, ssi:SSU1217, ssb:SSUBM407_0252, ssb:SSUBM407_0251, lpl:lp_0082, synp:Syn7502_02178, ssv:SSU98_0443, ssb:SSUBM407_0395, jas:FJQ89_01375, pand:DRB87_05290, cbe:Cbei_4565, ssb:SSUBM407_1060, myl:C3E77_01360, sui:SSUJS14_0202, ssb:SSUBM407_1707, ssb:SSUBM407_0539, llm:llmg_0627, lax:APT61_04800, ssi:SSU0153, ssu:SSU05_0544, ssb:SSUBM407_1397, ssb:SSUBM407_0302, ssb:SSUBM407_1708, salx:SALLE_v1c03860, ssb:SSUBM407_1186, ssb:SSUBM407_0854, ssb:SSUBM407_0560, ssb:SSUBM407_1527, ssb:SSUBM407_1320